One subsystem of Sinorhizobium meliloti 1021 (ModelSEED/ProjectNotebooks), a genome-scale metabolic model of Sinorhizobium meliloti 1021: 5 reactions and 10 genes.
The model file names no subsystems; reactions are grouped by the subsystem or pathway that their identifiers have in BiGG, VMH, KEGG or MetaCyc, so a group may be only a fragment of its pathway.

reaction | equation | compartment | EC | gene rule | PMID
Acetyl-CoA:acetyl-CoA C-acetyltransferase | 2 Acetyl-CoA <=> Acetoacetyl-CoA + CoA | cytosol | 2.3.1.9 | peg_4556 or peg_1827 or peg_6136 or peg_791 or peg_2180 | -
(S)-3-Hydroxybutanoyl-CoA:NAD+ oxidoreductase | (S)-3-Hydroxybutyryl-CoA + NAD <=> Acetoacetyl-CoA + H+ + NADH | cytosol | 1.1.1.211, 1.1.1.35 | peg_3939 | -
(S)-3-Hydroxybutanoyl-CoA 3-epimerase | (S)-3-Hydroxybutyryl-CoA <=> (R)-3-Hydroxybutanoyl-CoA | cytosol | 5.1.2.3 | peg_1826 | -
Butanoyl-CoA:oxygen 2-oxidoreductase | FAD + Butyryl-CoA <=> Crotonyl-CoA + FADH2 | cytosol | 1.3.3.6, 1.3.8.1, 1.3.99.- | peg_5335 | -
(S)-3-Hydroxybutanoyl-CoA hydro-lyase | (S)-3-Hydroxybutyryl-CoA <=> Crotonyl-CoA + H2O | cytosol | 4.2.1.-, 4.2.1.17, 4.2.1.55 | peg_3575 or peg_2170 | -

Genes: peg_4556, peg_1827, peg_6136, peg_791, peg_2180, peg_1826, peg_3939, peg_5335, peg_3575, peg_2170

Subsystem: Fatty Acid Degradation